Pathway: Bacterial chemotaxis - Shewanella putrefaciens 200
KEGG pathway shp02030
Organism: Shewanella putrefaciens 200 (Prokaryotes > Bacteria > other Gammaproteobacteria > Shewanella)
Derived from the reference map by orthology, which does not show that the pathway is active here.
Class: Cellular Processes > Cell motility

Chemotaxis is the process by which cells sense chemical gradients in their environment and then move towards more favorable conditions. In chemotaxis, events at the receptors control autophosphorylation of the CheA histidine kinase, and the phosphohistidine is the substrate for the response regulator CheY, which catalyzes the transfer of the phosphoryl group to a conserved aspartate. The resulting CheY-P can interact with the switch mechanism in the motor. This interaction causes a change in behavior, such as in direction or speed of rotation of flagella.

## Interactions and regulation (reference wiring, genes placed by orthology)
  Sput200_2721 [cheA] activates Sput200_2723 [cheY]/Sput200_3451 [cheY], Sput200_2720 [cheB] and Sput200_2345 [cheV] group (Sput200_2345 [cheV], Sput200_2517 [cheV], Sput200_2764 [cheV], Sput200_2936 [cheV]) by phosphorylation.
  Sput200_2720 [cheB] activates and inhibits Sput200_2778 [mcp] group (Sput200_2778 [mcp], Sput200_0246 [mcp], Sput200_0437 [mcp], Sput200_0592 [mcp], Sput200_1894 [mcp], Sput200_2165 [mcp], Sput200_2450 [mcp], Sput200_2860 [mcp], Sput200_1956 [mcp], Sput200_0985 [mcp], Sput200_1108 [mcp], Sput200_1439 [mcp], Sput200_1889 [mcp], Sput200_0603 [mcp], Sput200_0787 [mcp], Sput200_0921 [mcp], Sput200_0951 [mcp], Sput200_1019 [mcp], Sput200_1451 [mcp], Sput200_2373 [mcp], Sput200_0238 [mcp], Sput200_0550 [mcp], Sput200_3076 [mcp], Sput200_4056 [mcp], Sput200_3123 [mcp], Sput200_3161 [mcp], Sput200_3334 [mcp]) and Sput200_3219 [aer]/Sput200_1201 [aer]/Sput200_2863 [aer] by demethylation.
  Sput200_3219 [aer]/Sput200_1201 [aer]/Sput200_2863 [aer] activates the complex of Sput200_2716 [cheW]/Sput200_2717 [cheW] + Sput200_2721 [cheA].
  Sput200_2778 [mcp] group activates the complex of Sput200_2716 [cheW]/Sput200_2717 [cheW] + Sput200_2721 [cheA].
  Sput200_2723 [cheY]/Sput200_3451 [cheY] acts indirectly on the complex of Sput200_2733 [fliN] + Sput200_2734 [fliM] + Sput200_2740 [fliG].
  The complex of Sput200_2733 [fliN] + Sput200_2734 [fliM] + Sput200_2740 [fliG] acts indirectly on the complex of Sput200_1284 [motA] + Sput200_1285 [motB].
  Sput200_2763 [cheR] activates and inhibits Sput200_2778 [mcp] group and Sput200_3219 [aer]/Sput200_1201 [aer]/Sput200_2863 [aer] by methylation.
  Sput200_2722 [cheZ] inhibits Sput200_2723 [cheY]/Sput200_3451 [cheY] by dephosphorylation.
  Sput200_0689 [cheX] inhibits Sput200_2723 [cheY]/Sput200_3451 [cheY] by dephosphorylation.
  Sput200_2733 [fliN] inhibits Sput200_2723 [cheY]/Sput200_3451 [cheY] by dephosphorylation.

## Genes
  Sput200_2778: methyl-accepting chemotaxis sensory transducer [K03406]
  Sput200_0246: methyl-accepting chemotaxis sensory transducer with Cache sensor [K03406]
  Sput200_0437: methyl-accepting chemotaxis sensory transducer [K03406]
  Sput200_0592: methyl-accepting chemotaxis sensory transducer with Pas/Pac sensor [K03406]
  Sput200_1894: methyl-accepting chemotaxis sensory transducer with Cache sensor [K03406]
  Sput200_2165: methyl-accepting chemotaxis sensory transducer [K03406]
  Sput200_2450: methyl-accepting chemotaxis sensory transducer [K03406]
  Sput200_2860: methyl-accepting chemotaxis sensory transducer [K03406]
  Sput200_1956: methyl-accepting chemotaxis sensory transducer [K03406]
  Sput200_0985: methyl-accepting chemotaxis sensory transducer [K03406]
  Sput200_1108: methyl-accepting chemotaxis sensory transducer with Cache sensor [K03406]
  Sput200_1439: methyl-accepting chemotaxis sensory transducer [K03406]
  Sput200_1889: methyl-accepting chemotaxis sensory transducer with Cache sensor [K03406]
  Sput200_0603: methyl-accepting chemotaxis sensory transducer with Cache sensor [K03406]
  Sput200_0787: methyl-accepting chemotaxis sensory transducer [K03406]
  Sput200_0921: methyl-accepting chemotaxis sensory transducer [K03406]
  Sput200_0951: methyl-accepting chemotaxis sensory transducer [K03406]
  Sput200_1019: methyl-accepting chemotaxis sensory transducer [K03406]
  Sput200_1451: methyl-accepting chemotaxis sensory transducer [K03406]
  Sput200_2373: methyl-accepting chemotaxis sensory transducer with Cache sensor [K03406]
  Sput200_0238: methyl-accepting chemotaxis sensory transducer [K03406]
  Sput200_0550: methyl-accepting chemotaxis sensory transducer [K03406]
  Sput200_3076: methyl-accepting chemotaxis sensory transducer with Pas/Pac sensor [K03406]
  Sput200_4056: methyl-accepting chemotaxis sensory transducer with Cache sensor [K03406]
  Sput200_3123: methyl-accepting chemotaxis sensory transducer with Cache sensor [K03406]
  Sput200_3161: methyl-accepting chemotaxis sensory transducer with Cache sensor [K03406]
  Sput200_3334: methyl-accepting chemotaxis sensory transducer with Cache sensor [K03406]
  Sput200_3219: methyl-accepting chemotaxis sensory transducer with Pas/Pac sensor [K03776]
  Sput200_1201: methyl-accepting chemotaxis sensory transducer with Pas/Pac sensor [K03776]
  Sput200_2863: methyl-accepting chemotaxis sensory transducer with Pas/Pac sensor [K03776]
  Sput200_2721: CheA signal transduction histidine kinase [K03407; EC 2.7.13.3]
  Sput200_2716: CheW protein [K03408]
  Sput200_2717: CheW domain protein [K03408]
  Sput200_2723: chemotaxis response regulator receiver, CheY [K03413]
  Sput200_3451: response regulator receiver protein [K03413]
  Sput200_2722: chemotaxis phosphatase, CheZ [K03414]
  Sput200_0689: CheC domain protein [K03409]
  Sput200_2720: response regulator receiver modulated CheB methylesterase [K03412; EC 3.1.1.61, 3.5.1.44]
  Sput200_2345: chemotaxis response regulator, CheV [K03415]
  Sput200_2517: response regulator receiver modulated CheW protein [K03415]
  Sput200_2764: chemotaxis response regulator, CheV [K03415]
  Sput200_2936: response regulator receiver modulated CheW protein [K03415]
  Sput200_2763: MCP methyltransferase, CheR-type [K00575; EC 2.1.1.80]
  Sput200_2740: flagellar motor switch protein FliG [K02410]
  Sput200_2734: flagellar motor switch protein FliM [K02416]
  Sput200_2733: flagellar motor switch protein FliN [K02417]
  Sput200_1284: stator-force generator of Na+ coupled flagellar motor, PomA [K02556]
  Sput200_1285: stator-force generator of Na+ coupled flagellar motor, PomB [K02557]
